De Novo Triacylglycerol Biosynthesis TG(22:2(13Z,16Z)/22:2(13Z,16Z)/24:1(15Z)) (SMP0077073, PW078089)

Organism: Bos taurus
Category: Metabolic

Summary:
A triglyceride (TG, triacylglycerol, TAG, or triacylglyceride) is an ester derived from glycerol and three fatty acids. Triglycerides are the main constituents of body fat in humans and other animals, as well as vegetable fat. They are also present in the blood to enable the bidirectional transference of adipose fat and blood glucose from the liver, and are a major component of human skin oils (Wikipedia). De novo biosynthesis of triglycerides is also known as the phosphatidic acid pathway, and it is mainly associated with the liver and adipose tissue. All membrane-localized enzymes are coloured dark green in the image. First, dihydroxyacetone phosphate (or glycerone phosphate) from glycolysis is used by the cytosolic enzyme glycerol-3-phosphate dehydrogenase [NAD(+)] to synthesize sn-glycerol 3-phosphate. Second, the mitochondrial outer membrane enzyme glycerol-3-phosphate acyltransferase esterifies an acyl-group to the sn-1 position of sn-glycerol 3-phosphate to form 1-acyl-sn-glycerol 3-phosphate (lysophosphatidic acid or LPA). The next three steps are localized to the endoplasmic reticulum membrane. The enzyme 1-acyl-sn-glycerol-3-phosphate acyltransferase converts LPA into phosphatidic acid (1,2-diacyl-sn-glycerol 3-phosphate) by esterifying an acyl-group to the sn-2 position of the glycerol backbone. Next, magnesium-dependent phosphatidate phosphatase catalyzes the conversion of phosphatidic acid into diacylglycerol. Last, the enzyme diacylglycerol O-acyltransferase synthesizes triacylglycerol from diacylglycerol and a fatty acyl-CoA.

Proteins:
Glycerol-3-phosphate dehydrogenase [NAD(+)], cytoplasmic (GPD1, Q5EA88); Dihydroxyacetone phosphate acyltransferase (GNPAT, A4IF87); Lipin 1 (LPIN1, E1BPE8); Diacylglycerol O-acyltransferase 1 (DGAT1, Q8MK44); 1-acyl-sn-glycerol-3-phosphate acyltransferase alpha (AGPAT1, Q95JH2)

Metabolites:
Coenzyme A; DG(22:2(13Z,16Z)/22:2(13Z,16Z)/0:0); Dihydroxyacetone phosphate; Docosadienoyl-CoA; Glycerol 3-phosphate; Hydrogen Ion; LPA(22:2(13Z,16Z)/0:0); NAD; NADH; Nervonoyl-CoA; PA(22:2(13Z,16Z)/22:2(13Z,16Z)); Phosphate; TG(22:2(13Z,16Z)/22:2(13Z,16Z)/24:1(15Z)); Water

Reactions:
1. NADH + Dihydroxyacetone phosphate + Hydrogen Ion => NAD + Glycerol 3-phosphate; catalyst: Glycerol-3-phosphate dehydrogenase [NAD(+)], cytoplasmic (GPD1)
2. Docosadienoyl-CoA + Glycerol 3-phosphate => Coenzyme A + LPA(22:2(13Z,16Z)/0:0); catalyst: Dihydroxyacetone phosphate acyltransferase (GNPAT)
3. Transport: LPA(22:2(13Z,16Z)/0:0) [Mitochondrial Outer Membrane] => LPA(22:2(13Z,16Z)/0:0) [Endoplasmic Reticulum Membrane]
4. LPA(22:2(13Z,16Z)/0:0) + Docosadienoyl-CoA => Coenzyme A + PA(22:2(13Z,16Z)/22:2(13Z,16Z)); catalyst: 1-acyl-sn-glycerol-3-phosphate acyltransferase alpha (AGPAT1)
5. Water + PA(22:2(13Z,16Z)/22:2(13Z,16Z)) => DG(22:2(13Z,16Z)/22:2(13Z,16Z)/0:0) + Phosphate; catalyst: Lipin 1 (LPIN1)
6. Nervonoyl-CoA + DG(22:2(13Z,16Z)/22:2(13Z,16Z)/0:0) => Coenzyme A + TG(22:2(13Z,16Z)/22:2(13Z,16Z)/24:1(15Z)); catalyst: Diacylglycerol O-acyltransferase 1 (DGAT1)

Linked pathways:
Glycolysis via Dihydroxyacetone phosphate